SRR9220210.asm1 (Gibbons-Lab/2021_microbiome_course_data): Folate Metabolism
Organism: an organism or community that the file does not name
12 reactions and 11 genes.
The model file names no subsystems; reactions are grouped by the subsystem or pathway that their identifiers have in BiGG, VMH, KEGG or MetaCyc, so a group may be only a fragment of its pathway.

reaction | equation | compartment | EC | gene rule | PMID
Alkaline phosphatase  Dihydroneopterin | 2-Amino-4-hydroxy-6-(erythro-1,2,3-trihydroxypropyl)dihydropteridine triphosphate + 3 H2O -> Dihydroneopterin + 2 H+ + 3 Phosphate | cytosol | 3.1.3.1 | k141_229_25 | -
Folate reductase | Folate + NADPH + H+ -> 7,8-Dihydrofolate + NADP+ | cytosol | 1.5.1.3 | k141_175_10 or k141_179_86 | -
Formate-tetrahydrofolate ligase | ATP + Formate + 5,6,7,8-Tetrahydrofolate -> 10-Formyltetrahydrofolate + ADP + Phosphate | cytosol | 6.3.4.3 | k141_128_33 or k141_149_18 | -
Methenyltetrahydrofolate cyclohydrolase | H2O + 5,10-Methenyltetrahydrofolate <-> 10-Formyltetrahydrofolate + H+ | cytosol | 1.5.1.15, 3.5.4.9 | k141_128_33 or k141_149_18 | -
Glycolaldehyde dehydrogenase | Glycolaldehyde + H2O + NAD+ -> Glycolate + 2 H+ + NADH | cytosol | 1.2.1.21 | k141_165_20 | -
Glycine Cleavage System | Glycine + NAD+ + 5,6,7,8-Tetrahydrofolate -> CO2 + 5,10-Methylenetetrahydrofolate + NADH + Ammonium | cytosol | 1.4.4.2, 1.8.1.4, 2.1.2.10 | k141_178_50 or (k141_178_50 and k141_181_4) | -
Methylenetetrahydrofolate dehydrogenase (NADP) | 5,10-Methylenetetrahydrofolate + NADP+ <-> 5,10-Methenyltetrahydrofolate + NADPH | cytosol | 1.5.1.5 | k141_128_33 or k141_149_18 | -
Methenyltetrahydrofolate cyclohydrolase | H2O + 5,10-Methenyltetrahydrofolate -> 10-Formyltetrahydrofolate + H+ | cytosol | 1.5.1.15, 3.5.4.9 | k141_128_33 | -
Tetrahydrofolate aminomethyltransferase | H2O + 5,10-Methenyltetrahydrofolate -> 5-Formyltetrahydrofolate + H+ | cytosol | 2.1.2.10 | k141_181_19 | -
Aminomethyltransferase | 5-Formyltetrahydrofolate + H+ -> H2O + 5,10-Methenyltetrahydrofolate | cytosol | 2.1.2.10 | k141_175_5 | -
5 formethyltetrahydrofolate cyclo ligase | 5-Formyltetrahydrofolate + ATP -> ADP + 5,10-Methenyltetrahydrofolate + Phosphate | cytosol | 6.3.3.2 | k141_175_5 | -
Methylenetetrahydrofolate dehydrogenase  NAD | 5,10-Methylenetetrahydrofolate + NAD+ -> 5,10-Methenyltetrahydrofolate + NADH | cytosol | 1.5.1.15 | k141_128_33 or k141_149_60 | -

Genes: k141_229_25, k141_175_10, k141_179_86, k141_175_5, k141_128_33, k141_149_18, k141_165_20, k141_178_50, k141_181_4, k141_149_60, k141_181_19